One subsystem of ecModel_batch (SysBioChalmers/EnzymeConstrained_humanModels), a genome-scale metabolic model of Homo sapiens: 73 reactions and 9 genes.

- 12,15,18,21-tetracosatetraenoyl-CoA + 11 CoA + 11 H2O + 11 NAD+ + 7 O2 => 12 acetyl-CoA + 11 H+ + 7 H2O2 + 11 NADH in the peroxisome. HMR 3053, no gene assigned.
- (9Z,12Z,15Z,18Z)-tetracosatetraenoyl-CoA + 11 CoA + 11 H2O + 11 NAD+ + 11 O2 => 12 acetyl-CoA + 3 H+ + 11 H2O2 + 11 NADH in the peroxisome. HMR 3055, no gene assigned.
- hexacosanoyl-CoA + O2 => pmet_HMR_3057 in the peroxisome. (arm), encoded by ACOX3 or ACOX1.
- 12.8601 prot_O15254 [extracellular] + pmet_HMR_3057 [peroxisome] => (2E)-hexacosenoyl-CoA [peroxisome] + H2O2 [peroxisome]. (No1), encoded by ACOX3.
- (2E)-hexacosenoyl-CoA [peroxisome] + H2O [peroxisome] + 1.5288e-07 prot_P40939 [extracellular] + 1.5288e-07 prot_Q08426 [extracellular] + 1.5288e-07 prot_O75521 [extracellular] + 1.5288e-07 prot_P42126 [extracellular] => 3-hydroxyhexacosanoyl-CoA [peroxisome]. (No1), encoded by HADHA and EHHADH and ECI1 and ECI2.
- 3-hydroxyhexacosanoyl-CoA [peroxisome] + NAD+ [peroxisome] + 1.5288e-07 prot_Q08426 [extracellular] + 1.5288e-07 prot_P09110 [extracellular] + 1.5288e-07 prot_P51659 [extracellular] => 3-oxohexacosanoyl-CoA [peroxisome] + H+ [peroxisome] + NADH [peroxisome]. (No1), encoded by ACAA1 and EHHADH and HSD17B4.
- 3-oxohexacosanoyl-CoA [peroxisome] + CoA [peroxisome] + 1.8769e-05 prot_P09110 [extracellular] + 1.8769e-05 prot_Q9ULV0 [extracellular] => acetyl-CoA [peroxisome] + tetracosanoyl-CoA [peroxisome]. (No1), encoded by ACAA1 and MYO5B.
- O2 + tetracosanoyl-CoA => pmet_HMR_3062 in the peroxisome. (arm), encoded by ACOX3 or ACOX1.
- 12.8601 prot_O15254 [extracellular] + pmet_HMR_3062 [peroxisome] => (2E)-tetracosenoyl-CoA [peroxisome] + H2O2 [peroxisome]. (No1), encoded by ACOX3.
- (2E)-tetracosenoyl-CoA [peroxisome] + H2O [peroxisome] + 1.5288e-07 prot_P40939 [extracellular] + 1.5288e-07 prot_Q08426 [extracellular] + 1.5288e-07 prot_O75521 [extracellular] + 1.5288e-07 prot_P42126 [extracellular] => 3-hydroxytetracosanoyl-CoA [peroxisome]. (No1), encoded by HADHA and EHHADH and ECI1 and ECI2.
- 3-hydroxytetracosanoyl-CoA [peroxisome] + NAD+ [peroxisome] + 1.5288e-07 prot_Q08426 [extracellular] + 1.5288e-07 prot_P09110 [extracellular] + 1.5288e-07 prot_P51659 [extracellular] => 3-oxotetracosanoyl-CoA [peroxisome] + H+ [peroxisome] + NADH [peroxisome]. (No1), encoded by ACAA1 and EHHADH and HSD17B4.
- 3-oxotetracosanoyl-CoA [peroxisome] + CoA [peroxisome] + 1.8769e-05 prot_P09110 [extracellular] + 1.8769e-05 prot_Q9ULV0 [extracellular] => acetyl-CoA [peroxisome] + docosanoyl-CoA [peroxisome]. (No1), encoded by ACAA1 and MYO5B.
- docosanoyl-CoA + O2 => pmet_HMR_3066 in the peroxisome. (arm), encoded by ACOX3 or ACOX1.
- 12.8601 prot_O15254 [extracellular] + pmet_HMR_3066 [peroxisome] => (2E)-docosenoyl-CoA [peroxisome] + H2O2 [peroxisome]. (No1), encoded by ACOX3.
- (2E)-docosenoyl-CoA [peroxisome] + H2O [peroxisome] + 1.5288e-07 prot_P40939 [extracellular] + 1.5288e-07 prot_Q08426 [extracellular] + 1.5288e-07 prot_O75521 [extracellular] + 1.5288e-07 prot_P42126 [extracellular] => 3-hydroxydocosanoyl-CoA [peroxisome]. (No1), encoded by HADHA and EHHADH and ECI1 and ECI2.
- 3-hydroxydocosanoyl-CoA [peroxisome] + NAD+ [peroxisome] + 1.5288e-07 prot_Q08426 [extracellular] + 1.5288e-07 prot_P09110 [extracellular] + 1.5288e-07 prot_P51659 [extracellular] => 3-oxodocosanoyl-CoA [peroxisome] + H+ [peroxisome] + NADH [peroxisome]. (No1), encoded by ACAA1 and EHHADH and HSD17B4.
- 3-oxodocosanoyl-CoA [peroxisome] + CoA [peroxisome] + 1.8769e-05 prot_P09110 [extracellular] + 1.8769e-05 prot_Q9ULV0 [extracellular] => acetyl-CoA [peroxisome] + eicosanoyl-CoA [peroxisome]. (No1), encoded by ACAA1 and MYO5B.
- eicosanoyl-CoA + O2 => pmet_HMR_3070 in the peroxisome. (arm), encoded by ACOX3 or ACOX1.
- 12.8601 prot_O15254 [extracellular] + pmet_HMR_3070 [peroxisome] => (2E)-eicosenoyl-CoA [peroxisome] + H2O2 [peroxisome]. (No1), encoded by ACOX3.
- (2E)-eicosenoyl-CoA [peroxisome] + H2O [peroxisome] + 1.5288e-07 prot_P40939 [extracellular] + 1.5288e-07 prot_Q08426 [extracellular] + 1.5288e-07 prot_O75521 [extracellular] + 1.5288e-07 prot_P42126 [extracellular] => 3-hydroxyeicosanoyl-CoA [peroxisome]. (No1), encoded by HADHA and EHHADH and ECI1 and ECI2.
- 3-hydroxyeicosanoyl-CoA [peroxisome] + NAD+ [peroxisome] + 1.5288e-07 prot_Q08426 [extracellular] + 1.5288e-07 prot_P09110 [extracellular] + 1.5288e-07 prot_P51659 [extracellular] => 3-oxoeicosanoyl-CoA [peroxisome] + H+ [peroxisome] + NADH [peroxisome]. (No1), encoded by ACAA1 and EHHADH and HSD17B4.
- 3-oxoeicosanoyl-CoA [peroxisome] + CoA [peroxisome] + 1.8769e-05 prot_P09110 [extracellular] + 1.8769e-05 prot_Q9ULV0 [extracellular] => acetyl-CoA [peroxisome] + stearoyl-CoA [peroxisome]. (No1), encoded by ACAA1 and MYO5B.
- O2 + stearoyl-CoA => pmet_HMR_3074 in the peroxisome. (arm), encoded by ACOX3 or ACOX1.
- 12.8601 prot_O15254 [extracellular] + pmet_HMR_3074 [peroxisome] => (2E)-octadecenoyl-CoA [peroxisome] + H2O2 [peroxisome]. (No1), encoded by ACOX3.
- (2E)-octadecenoyl-CoA [peroxisome] + H2O [peroxisome] + 1.5288e-07 prot_P40939 [extracellular] + 1.5288e-07 prot_Q08426 [extracellular] + 1.5288e-07 prot_O75521 [extracellular] + 1.5288e-07 prot_P42126 [extracellular] => 3-hydroxyoctadecanoyl-CoA [peroxisome]. (No1), encoded by HADHA and EHHADH and ECI1 and ECI2.
- 3-hydroxyoctadecanoyl-CoA [peroxisome] + NAD+ [peroxisome] + 1.5288e-07 prot_Q08426 [extracellular] + 1.5288e-07 prot_P09110 [extracellular] + 1.5288e-07 prot_P51659 [extracellular] => 3-oxooctadecanoyl-CoA [peroxisome] + H+ [peroxisome] + NADH [peroxisome]. (No1), encoded by ACAA1 and EHHADH and HSD17B4.
- 3-oxooctadecanoyl-CoA [peroxisome] + CoA [peroxisome] + 1.8769e-05 prot_P09110 [extracellular] + 1.8769e-05 prot_Q9ULV0 [extracellular] => acetyl-CoA [peroxisome] + palmitoyl-CoA [peroxisome]. (No1), encoded by ACAA1 and MYO5B.
- O2 + palmitoyl-CoA => pmet_HMR_3078 in the peroxisome. (arm), encoded by ACOX3 or ACOX1.
- 3.5613e-06 prot_O15254 [extracellular] + pmet_HMR_3078 [peroxisome] => (2E)-hexadecenoyl-CoA [peroxisome] + H2O2 [peroxisome]. (No1), encoded by ACOX3.
- (2E)-hexadecenoyl-CoA [peroxisome] + H2O [peroxisome] + 1.5288e-07 prot_P40939 [extracellular] + 1.5288e-07 prot_Q08426 [extracellular] + 1.5288e-07 prot_O75521 [extracellular] + 1.5288e-07 prot_P42126 [extracellular] => (S)-3-hydroxyhexadecanoyl-CoA [peroxisome]. (No1), encoded by HADHA and EHHADH and ECI1 and ECI2.
- (S)-3-hydroxyhexadecanoyl-CoA [peroxisome] + NAD+ [peroxisome] + 1.5288e-07 prot_Q08426 [extracellular] + 1.5288e-07 prot_P09110 [extracellular] + 1.5288e-07 prot_P51659 [extracellular] => 3-oxopalmitoyl-CoA [peroxisome] + H+ [peroxisome] + NADH [peroxisome]. (No1), encoded by ACAA1 and EHHADH and HSD17B4.
- 3-oxopalmitoyl-CoA [peroxisome] + CoA [peroxisome] + 1.8769e-05 prot_P09110 [extracellular] + 1.8769e-05 prot_Q9ULV0 [extracellular] => acetyl-CoA [peroxisome] + myristoyl-CoA [peroxisome]. (No1), encoded by ACAA1 and MYO5B.
- myristoyl-CoA + O2 => pmet_HMR_3082 in the peroxisome. (arm), encoded by ACOX3 or ACOX1.
- 12.8601 prot_O15254 [extracellular] + pmet_HMR_3082 [peroxisome] => (2E)-tetradecenoyl-CoA [peroxisome] + H2O2 [peroxisome]. (No1), encoded by ACOX3.
- (2E)-tetradecenoyl-CoA [peroxisome] + H2O [peroxisome] + 1.5288e-07 prot_P40939 [extracellular] + 1.5288e-07 prot_Q08426 [extracellular] + 1.5288e-07 prot_O75521 [extracellular] + 1.5288e-07 prot_P42126 [extracellular] => (S)-3-hydroxytetradecanoyl-CoA [peroxisome]. (No1), encoded by HADHA and EHHADH and ECI1 and ECI2.
- (S)-3-hydroxytetradecanoyl-CoA [peroxisome] + NAD+ [peroxisome] + 1.5288e-07 prot_Q08426 [extracellular] + 1.5288e-07 prot_P09110 [extracellular] + 1.5288e-07 prot_P51659 [extracellular] => 3-oxotetradecanoyl-CoA [peroxisome] + H+ [peroxisome] + NADH [peroxisome]. (No1), encoded by ACAA1 and EHHADH and HSD17B4.
- 3-oxotetradecanoyl-CoA [peroxisome] + CoA [peroxisome] + 1.8769e-05 prot_P09110 [extracellular] + 1.8769e-05 prot_Q9ULV0 [extracellular] => acetyl-CoA [peroxisome] + lauroyl-CoA [peroxisome]. (No1), encoded by ACAA1 and MYO5B.
- lauroyl-CoA + O2 => pmet_HMR_3086 in the peroxisome. (arm), encoded by ACOX3 or ACOX1.
- 12.8601 prot_O15254 [extracellular] + pmet_HMR_3086 [peroxisome] => (2E)-dodecenoyl-CoA [peroxisome] + H2O2 [peroxisome]. (No1), encoded by ACOX3.
- (2E)-dodecenoyl-CoA [peroxisome] + H2O [peroxisome] + 1.5288e-07 prot_P40939 [extracellular] + 1.5288e-07 prot_Q08426 [extracellular] + 1.5288e-07 prot_O75521 [extracellular] + 1.5288e-07 prot_P42126 [extracellular] => (S)-3-hydroxydodecanoyl-CoA [peroxisome]. (No1), encoded by HADHA and EHHADH and ECI1 and ECI2.
- (S)-3-hydroxydodecanoyl-CoA [peroxisome] + NAD+ [peroxisome] + 1.5288e-07 prot_Q08426 [extracellular] + 1.5288e-07 prot_P09110 [extracellular] + 1.5288e-07 prot_P51659 [extracellular] => 3-oxododecanoyl-CoA [peroxisome] + H+ [peroxisome] + NADH [peroxisome]. (No1), encoded by ACAA1 and EHHADH and HSD17B4.
- 3-oxododecanoyl-CoA [peroxisome] + CoA [peroxisome] + 1.8769e-05 prot_P09110 [extracellular] + 1.8769e-05 prot_Q9ULV0 [extracellular] => acetyl-CoA [peroxisome] + decanoyl-CoA [peroxisome]. (No1), encoded by ACAA1 and MYO5B.
- decanoyl-CoA + O2 => pmet_HMR_3090 in the peroxisome. (arm), encoded by ACOX3 or ACOX1.
- 0.00018155 prot_O15254 [extracellular] + pmet_HMR_3090 [peroxisome] => (2E)-decenoyl-CoA [peroxisome] + H2O2 [peroxisome]. (No1), encoded by ACOX3.
- (2E)-decenoyl-CoA [peroxisome] + H2O [peroxisome] + 1.5288e-07 prot_P40939 [extracellular] + 1.5288e-07 prot_Q08426 [extracellular] + 1.5288e-07 prot_O75521 [extracellular] + 1.5288e-07 prot_P42126 [extracellular] => (S)-hydroxydecanoyl-CoA [peroxisome]. (No1), encoded by HADHA and EHHADH and ECI1 and ECI2.
- (S)-hydroxydecanoyl-CoA [peroxisome] + NAD+ [peroxisome] + 1.5288e-07 prot_Q08426 [extracellular] + 1.5288e-07 prot_P09110 [extracellular] + 1.5288e-07 prot_P51659 [extracellular] => 3-oxodecanoyl-CoA [peroxisome] + H+ [peroxisome] + NADH [peroxisome]. (No1), encoded by ACAA1 and EHHADH and HSD17B4.
- 3-oxodecanoyl-CoA [peroxisome] + CoA [peroxisome] + 1.8769e-05 prot_P09110 [extracellular] + 1.8769e-05 prot_Q9ULV0 [extracellular] => acetyl-CoA [peroxisome] + octanoyl-CoA [peroxisome]. (No1), encoded by ACAA1 and MYO5B.
- O2 + octanoyl-CoA => pmet_HMR_3094 in the peroxisome. (arm), encoded by ACOX3 or ACOX1.
- 8.0051e-05 prot_O15254 [extracellular] + pmet_HMR_3094 [peroxisome] => (2E)-octenoyl-CoA [peroxisome] + H2O2 [peroxisome]. (No1), encoded by ACOX3.
- (2E)-octenoyl-CoA [peroxisome] + H2O [peroxisome] + 1.5288e-07 prot_P40939 [extracellular] + 1.5288e-07 prot_Q08426 [extracellular] + 1.5288e-07 prot_O75521 [extracellular] + 1.5288e-07 prot_P42126 [extracellular] => (S)-hydroxyoctanoyl-CoA [peroxisome]. (No1), encoded by HADHA and EHHADH and ECI1 and ECI2.
- (S)-hydroxyoctanoyl-CoA [peroxisome] + NAD+ [peroxisome] + 1.5288e-07 prot_Q08426 [extracellular] + 1.5288e-07 prot_P09110 [extracellular] + 1.5288e-07 prot_P51659 [extracellular] => 3-oxooctanoyl-CoA [peroxisome] + H+ [peroxisome] + NADH [peroxisome]. (No1), encoded by ACAA1 and EHHADH and HSD17B4.
- 3-oxooctanoyl-CoA [peroxisome] + CoA [peroxisome] + 1.8769e-05 prot_P09110 [extracellular] + 1.8769e-05 prot_Q9ULV0 [extracellular] => acetyl-CoA [peroxisome] + hexanoyl-CoA [peroxisome]. (No1), encoded by ACAA1 and MYO5B.
- hexanoyl-CoA + O2 => pmet_HMR_3098 in the peroxisome. (arm), encoded by ACOX3 or ACOX1.
- 0.0031211 prot_O15254 [extracellular] + pmet_HMR_3098 [peroxisome] => (2E)-hexenoyl-CoA [peroxisome] + H2O2 [peroxisome]. (No1), encoded by ACOX3.
- (2E)-hexenoyl-CoA [peroxisome] + H2O [peroxisome] + 1.5288e-07 prot_P40939 [extracellular] + 1.5288e-07 prot_Q08426 [extracellular] + 1.5288e-07 prot_O75521 [extracellular] + 1.5288e-07 prot_P42126 [extracellular] => (S)-hydroxyhexanoyl-CoA [peroxisome]. (No1), encoded by HADHA and EHHADH and ECI1 and ECI2.
- (S)-hydroxyhexanoyl-CoA [peroxisome] + NAD+ [peroxisome] + 1.5288e-07 prot_Q08426 [extracellular] + 1.5288e-07 prot_P09110 [extracellular] + 1.5288e-07 prot_P51659 [extracellular] => 3-oxohexanoyl-CoA [peroxisome] + H+ [peroxisome] + NADH [peroxisome]. (No1), encoded by ACAA1 and EHHADH and HSD17B4.
- 3-oxohexanoyl-CoA [peroxisome] + CoA [peroxisome] + 1.8769e-05 prot_P09110 [extracellular] + 1.8769e-05 prot_Q9ULV0 [extracellular] => acetyl-CoA [peroxisome] + butyryl-CoA [peroxisome]. (No1), encoded by ACAA1 and MYO5B.
- butyryl-CoA + O2 => pmet_HMR_3102 in the peroxisome. (arm), encoded by ACOX3 or ACOX1.
- 0.0012346 prot_O15254 [extracellular] + pmet_HMR_3102 [peroxisome] => crotonyl-CoA [peroxisome] + H2O2 [peroxisome]. (No1), encoded by ACOX3.
- crotonyl-CoA [peroxisome] + H2O [peroxisome] + 4.9017e-08 prot_P40939 [extracellular] + 4.9017e-08 prot_Q08426 [extracellular] + 4.9017e-08 prot_O75521 [extracellular] + 4.9017e-08 prot_P42126 [extracellular] => (S)-3-hydroxybutyryl-CoA [peroxisome]. (No1), encoded by HADHA and EHHADH and ECI1 and ECI2.
- (S)-3-hydroxybutyryl-CoA [peroxisome] + NAD+ [peroxisome] + 1.5288e-07 prot_Q08426 [extracellular] + 1.5288e-07 prot_P09110 [extracellular] + 1.5288e-07 prot_P51659 [extracellular] => acetoacetyl-CoA [peroxisome] + H+ [peroxisome] + NADH [peroxisome]. (No1), encoded by ACAA1 and EHHADH and HSD17B4.
- 0.0012346 prot_Q15067 [extracellular] + pmet_HMR_3102 [peroxisome] => crotonyl-CoA [peroxisome] + H2O2 [peroxisome]. (No2), encoded by ACOX1.
- 0.0031211 prot_Q15067 [extracellular] + pmet_HMR_3098 [peroxisome] => (2E)-hexenoyl-CoA [peroxisome] + H2O2 [peroxisome]. (No2), encoded by ACOX1.
- 8.0051e-05 prot_Q15067 [extracellular] + pmet_HMR_3094 [peroxisome] => (2E)-octenoyl-CoA [peroxisome] + H2O2 [peroxisome]. (No2), encoded by ACOX1.
- 0.00018155 prot_Q15067 [extracellular] + pmet_HMR_3090 [peroxisome] => (2E)-decenoyl-CoA [peroxisome] + H2O2 [peroxisome]. (No2), encoded by ACOX1.
- 12.8601 prot_Q15067 [extracellular] + pmet_HMR_3086 [peroxisome] => (2E)-dodecenoyl-CoA [peroxisome] + H2O2 [peroxisome]. (No2), encoded by ACOX1.
- 12.8601 prot_Q15067 [extracellular] + pmet_HMR_3082 [peroxisome] => (2E)-tetradecenoyl-CoA [peroxisome] + H2O2 [peroxisome]. (No2), encoded by ACOX1.
- 3.5613e-06 prot_Q15067 [extracellular] + pmet_HMR_3078 [peroxisome] => (2E)-hexadecenoyl-CoA [peroxisome] + H2O2 [peroxisome]. (No2), encoded by ACOX1.
- 12.8601 prot_Q15067 [extracellular] + pmet_HMR_3074 [peroxisome] => (2E)-octadecenoyl-CoA [peroxisome] + H2O2 [peroxisome]. (No2), encoded by ACOX1.
- 12.8601 prot_Q15067 [extracellular] + pmet_HMR_3070 [peroxisome] => (2E)-eicosenoyl-CoA [peroxisome] + H2O2 [peroxisome]. (No2), encoded by ACOX1.
- 12.8601 prot_Q15067 [extracellular] + pmet_HMR_3066 [peroxisome] => (2E)-docosenoyl-CoA [peroxisome] + H2O2 [peroxisome]. (No2), encoded by ACOX1.
- 12.8601 prot_Q15067 [extracellular] + pmet_HMR_3062 [peroxisome] => (2E)-tetracosenoyl-CoA [peroxisome] + H2O2 [peroxisome]. (No2), encoded by ACOX1.
- 12.8601 prot_Q15067 [extracellular] + pmet_HMR_3057 [peroxisome] => (2E)-hexacosenoyl-CoA [peroxisome] + H2O2 [peroxisome]. (No2), encoded by ACOX1.

Subsystem: Beta oxidation of even-chain fatty acids (peroxisomal)